Model Exported from COBRA Toolbox (BioSystemsUM/merlinv4_paper): Lysine degradation
Organism: Toxoplasma gondii ME49
24 reactions and 86 genes.

1. acetyl-CoA:acetyl-CoA C-acetyltransferase (R00238)
   2 Acetyl-CoA <=> CoA + Acetoacetyl-CoA  (unknownCompartment1)
   Genes: TGME49_301120 or TGME49_273740
   Note: Included by getKEGGModelForOrganism (using HMMs)

2. (S)-3-Hydroxybutanoyl-CoA:NAD+ oxidoreductase (R01975)
   NAD+ + (S)-3-Hydroxybutanoyl-CoA <=> NADH + H+ + Acetoacetyl-CoA  (unknownCompartment1)
   Genes: TGME49_232090 or TGME49_301120 or TGME49_273740 or TGME49_317705 or TGME49_310830 or TGME49_202140 or TGME49_242390
   Note: Included by getKEGGModelForOrganism (using HMMs)

3. N6-(L-1,3-Dicarboxypropyl)-L-lysine:NAD+ oxidoreductase (L-lysine-forming) (R00715)
   H2O + NAD+ + N6-(L-1,3-Dicarboxypropyl)-L-lysine <=> NADH + 2-Oxoglutarate + L-Lysine + H+  (unknownCompartment1)
   Genes: TGME49_315260 or TGME49_203500 or TGME49_301210
   Note: Included by getKEGGModelForOrganism (using HMMs)

4. N6-(L-1,3-Dicarboxypropyl)-L-lysine:NADP+ oxidoreductase (L-lysine-forming) (R00716)
   H2O + NADP+ + N6-(L-1,3-Dicarboxypropyl)-L-lysine <=> NADPH + 2-Oxoglutarate + L-Lysine + H+  (unknownCompartment1)
   Genes: TGME49_315260 or TGME49_203500 or TGME49_318650
   Note: Included by getKEGGModelForOrganism (using HMMs)

5. L-2-aminoadipate:2-oxoglutarate aminotransferase (R01939)
   2-Oxoglutarate + L-2-Aminoadipate <=> L-Glutamate + 2-Oxoadipate  (unknownCompartment1)
   Genes: TGME49_234440
   Note: Included by getKEGGModelForOrganism (using HMMs)

6. 5-aminopentanoate:2-oxoglutarate aminotransferase (R02274)
   2-Oxoglutarate + 5-Aminopentanoate <=> L-Glutamate + 5-Oxopentanoate  (unknownCompartment1)
   Genes: TGME49_269110
   Note: Included by getKEGGModelForOrganism (using HMMs)

7. N6-(L-1,3-Dicarboxypropyl)-L-lysine:NAD+ oxidoreductase; (R02313)
   H2O + NAD+ + N6-(L-1,3-Dicarboxypropyl)-L-lysine <=> NADH + L-Glutamate + H+ + L-2-Aminoadipate 6-semialdehyde  (unknownCompartment1)
   Genes: TGME49_315260 or TGME49_203500 or TGME49_318650
   Note: Included by getKEGGModelForOrganism (using HMMs)

8. L-2-aminoadipate-6-semialdehyde:NAD+ 6-oxidoreductase (R03102)
   H2O + NAD+ + L-2-Aminoadipate 6-semialdehyde <=> NADH + H+ + L-2-Aminoadipate  (unknownCompartment1)
   Genes: TGME49_222160 or TGME49_257480 or TGME49_311370
   Note: Included by getKEGGModelForOrganism (using HMMs)

9. L-2-aminoadipate-6-semialdehyde:NADP+ 6-oxidoreductase (R03103)
   H2O + NADP+ + L-2-Aminoadipate 6-semialdehyde <=> NADPH + H+ + L-2-Aminoadipate  (unknownCompartment1)
   Genes: TGME49_222160 or TGME49_257480 or TGME49_311370
   Note: Included by getKEGGModelForOrganism (using HMMs)

10. (5R)-5-phosphooxy-L-lysine phosphate-lyase (deaminating; (S)-2-amino-6-oxohexanoate-forming) (R10270)
   H2O + 5-Phosphooxy-L-lysine <=> Orthophosphate + Ammonia + L-2-Aminoadipate 6-semialdehyde  (unknownCompartment1)
   Genes: TGME49_269110
   Note: Included by getKEGGModelForOrganism (using HMMs)

11. glutarate-semialdehyde:NAD+ oxidoreductase (R02401)
   H2O + NAD+ + 5-Oxopentanoate <=> NADH + H+ + Glutarate  (unknownCompartment1)
   Genes: TGME49_222160 or TGME49_257480 or TGME49_311370
   Note: Included by getKEGGModelForOrganism (using HMMs)

12. 2-oxoadipate dehydrogenase complex (R01933)
   NAD+ + CoA + 2-Oxoadipate <=> NADH + CO2 + H+ + Glutaryl-CoA  (unknownCompartment1)
   Genes: PDHE3I or TGME49_219130 or PDHE3II or TGME49_244200 or TGME49_309730 or TGME49_246920 or PDHE2 or TGME49_219550 or TGME49_319920
   Note: Included by getKEGGModelForOrganism (using HMMs)

13. glutaryl-CoA:electron-transfer flavoprotein 2,3-oxidoreductase (decarboxylating) (R02488)
   Glutaryl-CoA + Electron-transferring flavoprotein <=> CO2 + Crotonoyl-CoA + Reduced electron-transferring flavoprotein  (unknownCompartment1)
   Genes: TGME49_231900 or TGME49_266270 or TGME49_205430
   Note: Included by getKEGGModelForOrganism (using HMMs)

14. (S)-3-hydroxybutanoyl-CoA hydro-lyase (R03026)
   (S)-3-Hydroxybutanoyl-CoA <=> H2O + Crotonoyl-CoA  (unknownCompartment1)
   Genes: TGME49_232090 or TGME49_301120 or TGME49_273740 or TGME49_317705 or TGME49_310830 or TGME49_202140 or TGME49_224090 or TGME49_242390
   Note: Included by getKEGGModelForOrganism (using HMMs)

15. 4-Trimethylammoniobutanoate,2-oxoglutarate:oxygen oxidoreductase (3-hydroxylating) (R02397)
   Oxygen + 2-Oxoglutarate + 4-Trimethylammoniobutanoate <=> CO2 + Succinate + Carnitine  (unknownCompartment1)
   Genes: TGME49_318590 or TGME49_216950
   Note: Included by getKEGGModelForOrganism (using HMMs)

16. [procollagen]-L-lysine,2-oxoglutarate:oxygen oxidoreductase (5-hydroxylating) (R03376)
   Oxygen + 2-Oxoglutarate + Protein lysine <=> CO2 + Succinate + Procollagen 5-hydroxy-L-lysine  (unknownCompartment1)
   Genes: TGME49_253300
   Note: Included by getKEGGModelForOrganism (using HMMs)

17. N6,N6,N6-Trimethyl-L-lysine,2-oxoglutarate:oxygen oxidoreductase (3-hydroxylating) (R03451)
   Oxygen + 2-Oxoglutarate + N6,N6,N6-Trimethyl-L-lysine <=> CO2 + Succinate + (3S)-3-Hydroxy-N6,N6,N6-trimethyl-L-lysine  (unknownCompartment1)
   Genes: TGME49_318590
   Note: Included by getKEGGModelForOrganism (using HMMs)

18. UDP-alpha-D-galactose:procollagen-5-hydroxy-L-lysine D-galactosyltransferase (R03380)
   UDP-alpha-D-galactose + Procollagen 5-hydroxy-L-lysine <=> UDP + 5-(D-Galactosyloxy)-L-lysine-procollagen  (unknownCompartment1)
   Genes: TGME49_253300
   Note: Included by getKEGGModelForOrganism (using HMMs)

19. L-Pipecolate:oxygen 1,6-oxidoreductase (R02204)
   Oxygen + L-Pipecolate <=> Hydrogen peroxide + (S)-2,3,4,5-Tetrahydropyridine-2-carboxylate  (unknownCompartment1)
   Genes: TGME49_315260 or TGME49_255890 or TGME49_244850 or TGME49_253150 or TGME49_253120 or LSD1 or PDHE3II or TGME49_263730 or TGME49_275420 or TGME49_207965 or TGME49_207620 or TGME49_309730
   Note: Included by getKEGGModelForOrganism (using HMMs)

20. 4-Trimethylammoniobutanal:NAD+ 1-oxidoreductase; (R03283)
   H2O + NAD+ + 4-Trimethylammoniobutanal <=> NADH + H+ + 4-Trimethylammoniobutanoate  (unknownCompartment1)
   Genes: TGME49_222160 or TGME49_257480 or TGME49_311370
   Note: Included by getKEGGModelForOrganism (using HMMs)

21. GTP:5-hydroxy-L-lysine O-phosphotransferase (R03378)
   GTP + L-Hydroxylysine <=> GDP + 5-Phosphooxy-L-lysine  (unknownCompartment1)
   Genes: TGME49_254190 or TGME49_240630 or TGME49_235750 or TGME49_272200 or TGME49_227260 or TGME49_212970
   Note: Included by getKEGGModelForOrganism (using HMMs)

22. rxn06515 (R03875)
   S-Adenosyl-L-methionine + Protein lysine <=> S-Adenosyl-L-homocysteine + Protein N6-methyl-L-lysine  (unknownCompartment1)
   Genes: TGME49_288580 or PMRT3 or TGME49_256960 or TGME49_254510 or TGME49_292170 or SET2 or SET or TGME49_295610 or SET1 or TGME49_311660 or SET8 or TGME49_246910 or TGME49_235550 or TGME49_262750 or TGME49_276120 or TGME49_242870 or TGME49_224850 or TGME49_321500 or TGME49_268200 or TGME49_235980 or TGME49_216080 or TGME49_288330 or TGME49_294610 or TGME49_256100 or TGME49_200330 or MORN1 or TGME49_313290 or TGME49_297150 or TGME49_245710 or MORN2 or TGME49_207830 or TGME49_319880 or TGME49_251750 or TGME49_303050 or TGME49_311450 or TGME49_206650 or TGME49_312410 or TGME49_235960
   Note: Included by getKEGGModelForOrganism (using HMMs)

23. S-adenosyl-L-methionine:cytochrome-c-L-lysine N6-methyltransferase (R04866)
   S-Adenosyl-L-methionine + Protein N6-methyl-L-lysine <=> S-Adenosyl-L-homocysteine + Protein N6,N6-dimethyl-L-lysine  (unknownCompartment1)
   Genes: TGME49_288580 or PMRT3 or TGME49_256960 or TGME49_254510 or TGME49_292170 or SET2 or SET or TGME49_295610 or SET1 or TGME49_311660 or SET8 or TGME49_246910 or TGME49_235550 or TGME49_262750 or TGME49_276120 or TGME49_242870 or TGME49_224850 or TGME49_321500 or TGME49_268200 or TGME49_235980 or TGME49_216080 or TGME49_288330 or TGME49_294610 or TGME49_256100 or TGME49_200330 or TGME49_284160 or MORN1 or TGME49_313290 or TGME49_297150 or TGME49_245710 or MORN2 or TGME49_207830 or TGME49_319880 or TGME49_251750 or TGME49_303050 or TGME49_311450 or TGME49_206650 or TGME49_312410 or TGME49_235960
   Note: Included by getKEGGModelForOrganism (using HMMs)

24. S-adenosyl-L-methionine:cytochrome-c-L-lysine N6-methyltransferase (R04867)
   S-Adenosyl-L-methionine + Protein N6,N6-dimethyl-L-lysine <=> S-Adenosyl-L-homocysteine + Protein N6,N6,N6-trimethyl-L-lysine  (unknownCompartment1)
   Genes: TGME49_288580 or PMRT3 or TGME49_256960 or TGME49_254510 or TGME49_292170 or SET2 or SET or TGME49_295610 or SET1 or TGME49_311660 or SET8 or TGME49_246910 or TGME49_235550 or TGME49_262750 or TGME49_276120 or TGME49_242870 or TGME49_224850 or TGME49_321500 or TGME49_268200 or TGME49_235980 or TGME49_216080 or TGME49_288330 or TGME49_294610 or TGME49_256100 or TGME49_200330 or MORN1 or TGME49_313290 or TGME49_297150 or TGME49_245710 or MORN2 or TGME49_207830 or TGME49_319880 or TGME49_251750 or TGME49_303050 or TGME49_311450 or TGME49_206650 or TGME49_312410 or TGME49_235960
   Note: Included by getKEGGModelForOrganism (using HMMs)

Genes: TGME49_301120, TGME49_273740, TGME49_315260, TGME49_203500, TGME49_301210, TGME49_318650, PDHE3I, TGME49_219130, PDHE3II, TGME49_244200, TGME49_309730, TGME49_246920, PDHE2, TGME49_219550, TGME49_319920, TGME49_234440, TGME49_232090, TGME49_317705, TGME49_310830, TGME49_202140, TGME49_242390, TGME49_255890, TGME49_244850, TGME49_253150, TGME49_253120, LSD1, TGME49_263730, TGME49_275420, TGME49_207965, TGME49_207620, TGME49_269110, TGME49_318590, TGME49_216950, TGME49_222160, TGME49_257480, TGME49_311370, TGME49_231900, TGME49_266270, TGME49_205430, TGME49_224090, TGME49_253300, TGME49_254190, TGME49_240630, TGME49_235750, TGME49_272200, TGME49_227260, TGME49_212970, TGME49_288580, PMRT3, TGME49_256960, TGME49_254510, TGME49_292170, SET2, SET, TGME49_295610, SET1, TGME49_311660, SET8, TGME49_246910, TGME49_235550, TGME49_262750, TGME49_276120, TGME49_242870, TGME49_224850, TGME49_321500, TGME49_268200, TGME49_235980, TGME49_216080, TGME49_288330, TGME49_294610, TGME49_256100, TGME49_200330, MORN1, TGME49_313290, TGME49_297150, TGME49_245710, MORN2, TGME49_207830, TGME49_319880, TGME49_251750, TGME49_303050, TGME49_311450, TGME49_206650, TGME49_312410, TGME49_235960, TGME49_284160